P. pastoris model iMT1026 v3 (ymorningrock/ferulic-acid-tolerance): Inositol phosphate metabolism
Organism: Komagataella phaffii GS115
36 reactions and 14 genes.

1. inositol-1,4,5-triphosphate 6-kinase, nucleus (MI145P6Kn), EC 2.7.1.151
   ATP + 1D-myo-Inositol 1,4,5-trisphosphate -> ADP + H+ + 1D-myo-Inositol 1,4,5,6-tetrakisphosphate  (nucleus)
   Genes: PAS_chr1-4_0293

2. inositol-1,4,5,6- tetrakisphosphate 3-kinase, nucleus (MI1456PKn), EC 2.7.1.151
   ATP + 1D-myo-Inositol 1,4,5,6-tetrakisphosphate -> ADP + H+ + 1D-myo-Inositol 1,3,4,5,6-pentakisphosphate  (nucleus)
   Genes: PAS_chr1-4_0293

3. inositol-1,3,4,5,6-pentakisphosphate 2-kinase, nuclear (MI13456PKn)
   ATP + 1D-myo-Inositol 1,3,4,5,6-pentakisphosphate -> ADP + H+ + myo-Inositol hexakisphosphate  (nucleus)
   Genes: PAS_chr3_0630

4. inositol-1,4,5-trisphosphate 3-kinase, nucleus (MI145PKn), EC 2.7.1.127
   ATP + 1D-myo-Inositol 1,4,5-trisphosphate -> ADP + H+ + 1D-myo-Inositol 1,3,4,5-tetrakisphosphate  (nucleus)
   Genes: PAS_chr1-4_0293

5. 1-phosphatidylinositol-3,5-bisphosphate 5-phosphatase, yeast-specific (PI35BP5P_PP)
   H2O + 1-Phosphatidyl-1D-myo-inositol 3,5-bisphosphate -> Phosphate + 1-Phosphatidyl-1D-myo-inositol 3-phosphate  (cytosol)
   Genes: PAS_chr1-4_0617 or PAS_chr2-1_0178

6. phosphatidylinositol-3-phosphate 4-kinase, yeast-specific (PI3P4K_PP)
   ATP + 1-Phosphatidyl-1D-myo-inositol 3-phosphate -> H+ + ADP + phosphatidyl-1D-myo-inositol 3,4-bisphosphate, yeast-specific  (cytosol)

7. 1-phosphatidylinositol-3,5-bisphosphate 5-phosphatase, yeast-specific (PI34BP4P_PP)
   H2O + phosphatidyl-1D-myo-inositol 3,4-bisphosphate, yeast-specific -> Phosphate + 1-Phosphatidyl-1D-myo-inositol 3-phosphate  (cytosol)
   Genes: PAS_chr1-4_0617 or PAS_chr2-1_0178

8. inositol-1,3-bisphosphate 3-phosphatase (MI13PP), EC 3.1.3.64
   H2O + 1-Phosphatidyl-1D-myo-inositol 3-phosphate -> Phosphate + phosphatidyl-1D-myo-inositol, yeast-specific  (cytosol)
   Genes: PAS_chr3_0354

9. phosphatidylinositol N-acetylglucosaminyltransferase (PIACGT), EC 2.4.1.198
   UDP-N-acetyl-D-glucosamine + phosphatidyl-1D-myo-inositol, yeast-specific <-> H+ + UDP + N-Acetyl-D-glucosaminylphosphatidylinositol  (cytosol)
   Genes: PAS_chr2-1_0303 or PAS_chr1-4_0470

10. phosphatidylinositol phospholipase C (PIPLC), EC 4.6.1.13
   H2O + phosphatidyl-1D-myo-inositol, yeast-specific -> H+ + 1D-myo-Inositol 1-phosphate + 1,2-Diacylglycerol, yeast-specific  (cytosol)
   Genes: PAS_chr4_0907

11. phosphatidylinositol 4-kinase, nuclear, yeast-specifc (PIN4Kn_PP)
   ATP + phosphatidyl-1D-myo-inositol, yeast-specific -> ADP + H+ + 1-Phosphatidyl-1D-myo-inositol 4-phosphate  (nucleus)
   Genes: PAS_chr1-4_0380

12. phosphatidylinositol-4-phosphate 4-phosphatase (PI4PP), EC 3.1.3.36
   H2O + 1-Phosphatidyl-1D-myo-inositol 4-phosphate -> Phosphate + phosphatidyl-1D-myo-inositol, yeast-specific  (cytosol)
   Genes: PAS_chr1-4_0617

13. 1D-myo-inositol-3-phosphate lyase (isomerizing) (MI3PS), EC 5.5.1.4
   alpha-D-Glucose 6-phosphate -> 1D-myo-Inositol 3-phosphate  (cytosol)
   Genes: PAS_chr2-2_0113

14. myo-inositol 3-phosphatase (MI3PP), EC 3.1.3.25
   H2O + 1D-myo-Inositol 3-phosphate -> Phosphate + myo-Inositol  (cytosol)
   Genes: PAS_chr4_0730

15. myo-inositol 4-phosphatase (MI4PP), EC 3.1.3.25
   H2O + myo-Inositol 4-phosphate <-> Phosphate + myo-Inositol  (cytosol)
   Genes: PAS_chr2-1_0178 or PAS_chr2-1_0178 or PAS_chr2-1_0424

16. ATP:myo-inositol 1-phosphotransferase (INOSTK1), EC 2.7.1.64
   ATP + myo-Inositol -> H+ + ADP + 1D-myo-Inositol 1-phosphate  (cytosol)

17. 1-diphosphoinositol-2,3,4,5,6-pentakisphosphate diphosphohydrolase (PMI23456PH)
   H2O + 1-diphosinositol pentakisphosphate -> 2 H+ + Phosphate + myo-Inositol hexakisphosphate  (cytosol)
   Genes: PAS_chr1-1_0005

18. 1-diphosphoinositol-2,3,4,5,6-pentakisphosphate synthase (PMI23456PS)
   H+ + ATP + myo-Inositol hexakisphosphate -> ADP + 1-diphosinositol pentakisphosphate  (cytosol)
   Genes: PAS_chr1-1_0005

19. 1-diphosphoinositol-2,3,4,5,6-pentakisphosphate kinase (1,5-bis(diphospho)inositol-2,3,4,6-tetrakisphosphate forming) (DPMI2346PS1)
   ATP + 1-diphosinositol pentakisphosphate -> ADP + 1,5-bis(diphospho)-1D-myo-inositol 2,3,4,6-tetrakisphosphate  (cytosol)
   Genes: PAS_chr1-1_0005

20. 1,5-bis(diphospho)inositol-2,3,4,6-tetrakisphosphate hydrolase to 1-diphosphoinositol-2,3,4,5,6-pentakisphosphate (DPMI2346PH1)
   H2O + 1,5-bis(diphospho)-1D-myo-inositol 2,3,4,6-tetrakisphosphate -> H+ + Phosphate + 1-diphosinositol pentakisphosphate  (cytosol)
   Genes: PAS_chr1-1_0005

21. 1,5-bis(diphospho)inositol-2,3,4,6-tetrakisphosphate hydrolase (5-diphosphoinositol-1,2,3,4,6-pentakisphosphate forming) (DPMI2346PH5)
   H2O + 1,5-bis(diphospho)-1D-myo-inositol 2,3,4,6-tetrakisphosphate -> H+ + Phosphate + 5-Diphosphoinositol pentakisphosphate  (cytosol)
   Genes: PAS_chr1-1_0005

22. 5-diphosphoinositol-1,2,3,4,6-pentakisphosphate kinase (1,5-bis(diphospho)inositol-2,3,4,6-tetrakisphosphate forming) (DPMI2346PS5)
   ATP + 5-Diphosphoinositol pentakisphosphate -> ADP + 1,5-bis(diphospho)-1D-myo-inositol 2,3,4,6-tetrakisphosphate  (cytosol)
   Genes: PAS_chr1-1_0005

23. 5-diphosphoinositol-1,2,3,4,6-pentakisphosphate kinase (3,5-bis(diphospho)inositol-1,2,4,6-tetrakisphosphate forming) (DPMI1246PS5)
   ATP + 5-Diphosphoinositol pentakisphosphate -> ADP + 3,5-bisdiphosphoinositol-1D-myo-inositol 2,3,4,6-tetrakisphosphate  (cytosol)
   Genes: PAS_chr1-1_0005

24. 3,5-bis(diphospho)inositol-1,2,4,6-tetrakisphosphate hydrolase (3-diphosphoinositol-1,2,4,5,6-pentakisphosphate forming) (DPMI1246PH3)
   H2O + 3,5-bisdiphosphoinositol-1D-myo-inositol 2,3,4,6-tetrakisphosphate -> H+ + Phosphate + 5-diphospho-1D-myo-inositol pentakisphosphate  (cytosol)
   Genes: PAS_chr1-1_0005

25. 3-diphosphoinositol-2,3,4,5,6-pentakisphosphate diphosphohydrolase (PMI12456PH)
   H2O + 5-diphospho-1D-myo-inositol pentakisphosphate -> 2 H+ + Phosphate + myo-Inositol hexakisphosphate  (cytosol)
   Genes: PAS_chr1-1_0005

26. 3-diphosphoinositol-2,3,4,5,6-pentakisphosphate synthase (PMI12456PS)
   H+ + ATP + myo-Inositol hexakisphosphate -> ADP + 5-diphospho-1D-myo-inositol pentakisphosphate  (cytosol)
   Genes: PAS_chr1-1_0005

27. 3-diphosphoinositol-1,2,4,5,6-pentakisphosphate kinase (3,5-bis(diphospho)inositol-1,2,4,6-tetrakisphosphate forming) (DPMI1246PS3)
   ATP + 5-diphospho-1D-myo-inositol pentakisphosphate -> ADP + 3,5-bisdiphosphoinositol-1D-myo-inositol 2,3,4,6-tetrakisphosphate  (cytosol)
   Genes: PAS_chr1-1_0005

28. 3,5-bis(diphospho)inositol-1,2,4,6-tetrakisphosphate hydrolase (5-diphosphoinositol-1,2,3,4,6-pentakisphosphate forming) (DPMI1246PH5)
   H2O + 3,5-bisdiphosphoinositol-1D-myo-inositol 2,3,4,6-tetrakisphosphate -> H+ + Phosphate + 5-Diphosphoinositol pentakisphosphate  (cytosol)
   Genes: PAS_chr1-1_0005

29. 5-diphosphoinositol-1,2,3,4,6-pentakisphosphate diphosphohydrolase (PMI12346PH), EC 3.6.1.52
   H2O + 5-Diphosphoinositol pentakisphosphate -> 2 H+ + Phosphate + myo-Inositol hexakisphosphate  (cytosol)
   Genes: PAS_chr3_0281

30. 5-diphosphoinositol-1,2,3,4,6-pentakisphosphate synthase (PMI12346PS), EC 2.7.4.21
   H+ + ATP + myo-Inositol hexakisphosphate -> ADP + 5-Diphosphoinositol pentakisphosphate  (cytosol)
   Genes: PAS_chr1-4_0293

31. diphosphoinositol-1,3,4,6-tetrakisphosphate diphosphohydrolase (PMI1346PH)
   H2O + Diphosphoinositol tetrakisphosphate -> H+ + Phosphate + 1D-myo-Inositol 1,3,4,5,6-pentakisphosphate  (cytosol)
   Genes: PAS_chr3_0281

32. diphosphoinositol-1,3,4,6-tetrakisphosphate synthase (PMI1346PS)
   ATP + 1D-myo-Inositol 1,3,4,5,6-pentakisphosphate -> ADP + Diphosphoinositol tetrakisphosphate  (cytosol)
   Genes: PAS_chr1-4_0293

33. ATP:1D-myo-inositol-1,4,5-trisphosphate 6-phosphotransferase (MI145P6Kc), EC 2.7.1.151
   ATP + 1D-myo-Inositol 1,4,5-trisphosphate -> H+ + ADP + 1D-myo-Inositol 1,4,5,6-tetrakisphosphate  (cytosol)
   Genes: PAS_chr1-4_0293

34. 1D-myo-Inositol 1,4,5,6-tetrakisphosphate (PI1456PP), EC 3.1.3.62
   H2O + 1D-myo-Inositol 1,4,5,6-tetrakisphosphate -> Phosphate + 1D-myo-Inositol 1,4,5-trisphosphate  (cytosol)
   Genes: PAS_chr1-4_0617

35. inositol-1,4,5-trisphosphate 5-phosphatase (MI145PP), EC 3.1.3.56
   H2O + 1D-myo-Inositol 1,4,5-trisphosphate -> Phosphate + 1D-myo-Inositol 1,4-bisphosphate  (cytosol)
   Genes: PAS_chr2-1_0178 or PAS_chr2-1_0178 or PAS_chr2-1_0424 or PAS_chr3_0281

36. inositol-1,4-bisphosphate 1-phosphatase (MI14PP), EC 3.1.3.57
   H2O + 1D-myo-Inositol 1,4-bisphosphate <-> Phosphate + myo-Inositol 4-phosphate  (cytosol)
   Genes: PAS_chr2-1_0178 or PAS_chr2-1_0178 or PAS_chr2-1_0424 or PAS_chr3_0281

Genes: PAS_chr1-4_0617, PAS_chr2-1_0178, PAS_chr1-1_0005, PAS_chr1-4_0293, PAS_chr3_0281, PAS_chr3_0630, PAS_chr1-4_0380, PAS_chr3_0354, PAS_chr2-1_0424, PAS_chr4_0730, PAS_chr2-1_0303, PAS_chr1-4_0470, PAS_chr4_0907, PAS_chr2-2_0113